# Cardiolipin Biosynthesis CL(i-15:0/16:0/18:2(9Z,11Z)/18:2(9Z,11Z)) (SMP0235949, PW237694)

Organism: Homo sapiens
Category: Metabolite Pathway / Metabolic

## Description
Cardiolipin (CL) is an important component of the inner mitochondrial membrane where it constitutes about 20% of the total lipid composition. It is essential for the optimal function of numerous enzymes that are involved in mitochondrial energy metabolism (Wikipedia). Cardiolipin biosynthesis occurs mainly in the mitochondria, but there also exists an alternative synthesis route for CDP-diacylglycerol that takes place in the endoplasmic reticulum. This second route may supplement this pathway. All membrane-localized enzymes are coloured dark green in the image. First, dihydroxyacetone phosphate (or glycerone phosphate) from glycolysis is used by the cytosolic enzyme glycerol-3-phosphate dehydrogenase [NAD(+)] to synthesize sn-glycerol 3-phosphate. Second, the mitochondrial outer membrane enzyme glycerol-3-phosphate acyltransferase esterifies an acyl-group to the sn-1 position of sn-glycerol 3-phosphate to form 1-acyl-sn-glycerol 3-phosphate (lysophosphatidic acid or LPA). Third, the enzyme 1-acyl-sn-glycerol-3-phosphate acyltransferase converts LPA into phosphatidic acid (PA or 1,2-diacyl-sn-glycerol 3-phosphate) by esterifying an acyl-group to the sn-2 position of the glycerol backbone. PA is then transferred to the inner mitochondrial membrane to continue cardiolipin synthesis. Fourth, magnesium-dependent phosphatidate cytidylyltransferase catalyzes the conversion of PA into CDP-diacylglycerol. Fifth, CDP-diacylglycerol--glycerol-3-phosphate 3-phosphatidyltransferase synthesizes phosphatidylglycerophosphate (PGP). Sixth, phosphatidylglycerophosphatase and protein-tyrosine phosphatase dephosphorylates PGP to form phosphatidylglycerol (PG). Last, cardiolipin synthase catalyzes the synthesis of cardiolipin by transferring a phosphatidyl group from a second CDP-diacylglycerol to PG. It requires a divalent metal cation cofactor.

## Reactions among these elements
1. Dihydroxyacetone phosphate + NADH => Glycerol 3-phosphate + NAD; catalyst: Glycerol-3-phosphate dehydrogenase [NAD(+)], cytoplasmic (GPD1)
2. Isopentadecanoyl-CoA + Glycerol 3-phosphate => Coenzyme A + LysoPA(i-15:0/0:0); catalyst: Glycerol-3-phosphate acyltransferase

## Proteins
Glycerol-3-phosphate dehydrogenase [NAD(+)], cytoplasmic (GPD1, P21695); 1-Acyl-sn-glycerol-3-phosphate acyltransferase epsilon (AGPAT5, Q9NUQ2); Phosphatidate cytidylyltransferase 2 (CDS2, O95674); CDP-diacylglycerol--glycerol-3-phosphate 3-phosphatidyltransferase, mitochondrial (PGS1, Q32NB8); Phosphatidylglycerophosphatase and protein-tyrosine phosphatase 1 (PTPMT1, Q8WUK0); Cardiolipin synthase (CRLS1, Q9UJA2); Glycerol-3-phosphate acyltransferase

## Genes in the diagram
GPAM

## Metabolites
CDP-DG(18:2(9Z,11Z)/18:2(9Z,11Z)); Coenzyme A; Cytidine monophosphate; Cytidine triphosphate; Dihydroxyacetone phosphate; Glycerol 3-phosphate; Hydrogen Ion; Isopentadecanoyl-CoA; LysoPA(i-15:0/0:0); NAD; NADH; PA(i-15:0/16:0); PG(16:0/16:0); Phosphate; Pyrophosphate; Water

## References
PMID 16678169, PMID 21173190, PMID 22409430, PMID 16460752, PMID 24549054, PMID 7772607, PMID 14702039, PMID 17974005